Glycine, serine and threonine metabolism in Gardnerella vaginalis (strain HMP9231)
Subsystem of Path2Models BMID000000142176, a genome-scale metabolic model of Gardnerella vaginalis (strain HMP9231). It holds 9 reactions and 11 genes.
The model assigns no subsystems; reactions are grouped by the KEGG pathway of their KEGG reaction, so a group may be only a fragment of its pathway. Arrows are two-way because the pipeline did not curate directions.

1. 2-Phospho-D-glycerate 2,3-phosphomutase, EC 5.4.2.1, 5.4.2.4
   3-phospho-D-glycerate <-> 2-phospho-D-glycerate  (intracellular)
   Genes: HMPREF9231_0114 or HMPREF9231_0440 or HMPREF9231_0601 or HMPREF9231_1017

2. O-phospho-L-serine phosphohydrolase, EC 3.1.3.2, 3.1.3.26, 3.1.3.3, 3.1.3.8
   H2O + O-phospho-L-serine <-> L-serine + phosphate  (intracellular)
   Genes: HMPREF9231_0776

3. L-serine ammonia-lyase, EC 4.2.1.13, 4.3.1.15, 4.3.1.17, 4.3.1.19
   NH4(+) + pyruvate <-> L-serine  (intracellular)
   Genes: HMPREF9231_1100

4. O-phospho-L-homoserine phosphate-lyase (adding water;L-threonine-forming), EC 4.2.3.1, 4.2.99.2
   O-phosphonato-L-homoserine(2-) + H2O <-> L-threonine zwitterion + phosphate  (intracellular)
   Genes: HMPREF9231_0704

5. L-Aspartate-4-semialdehyde:NADP+ oxidoreductase (phosphorylating), EC 1.2.1.11
   H(+) + 4-phosphonato-L-aspartic acid(2-) + NADPH <-> L-aspartate 4-semialdehyde + NADP(+) + phosphate  (intracellular)
   Genes: HMPREF9231_1322

6. L-Homoserine:NAD+ oxidoreductase, EC 1.1.1.3
   H(+) + NADH(2-) + L-aspartate 4-semialdehyde <-> L-homoserine zwitterion + NAD(+)  (intracellular)
   Genes: HMPREF9231_1241

7. ATP:L-homoserine O-phosphotransferase, EC 2.7.1.39
   H(+) + O-phosphonato-L-homoserine(2-) + ADP <-> ATP + L-homoserine zwitterion  (intracellular)
   Genes: HMPREF9231_1240

8. L-homoserine:NADP+ oxidoreductase, EC 1.1.1.3
   H(+) + L-aspartate 4-semialdehyde + NADPH <-> L-homoserine zwitterion + NADP(+)  (intracellular)
   Genes: HMPREF9231_1241

9. Trimethylaminoacetate:L-homosysteine S-methyltransferase, EC 2.1.1.5
   homocysteine zwitterion + betaine <-> N,N-dimethylglycine zwitterion + L-methionine zwitterion  (intracellular)
   Genes: HMPREF9231_0819